Path2Models BMID000000141529: Aflatoxin biosynthesis
Organism: Desulfovibrio vulgaris (strain Hildenborough / ATCC 29579 / NCIMB 8303)
1 reaction and 1 gene.
The model assigns no subsystems; reactions are grouped by the KEGG pathway of their KEGG reaction, so a group may be only a fragment of its pathway. Arrows are two-way because the pipeline did not curate directions.

- H(+) + malonyl-CoA(5-) + ADP + phosphate ⇌ acetyl-CoA(4-) + ATP + bicarbonate in the intracellular. Acetyl-CoA:carbon-dioxide ligase (ADP-forming) (EC 6.4.1.2), encoded by DVU2225. KEGG R00742.